One subsystem of Generated by homology with MetaCyc database (JunGeng/Microbiota-D3), a genome-scale metabolic model of Pseudocoprococcus catus: 5 reactions and 11 genes.

reaction | equation | compartment | EC | gene rule | PMID
acetyl-CoA C-acetyltransferase;acetoacetyl-CoA thiolase;acetyl-CoA acetyltransferase;acetoacetyl-CoA beta-ketothiolase | 2 acetyl-CoA ⇌ acetoacetyl-CoA + CoA | system | 2.3.1.9 | WP_015514150.1 or WP_117528279.1 | -
(S)-3-hydroxybutyryl-CoA dehydrogenase;hydroxybutyryl-coA dehydrogenase;(S)-3-hydroxybutanoyl-CoA dehydrogeanse | NAD+ + (S)-3-hydroxybutanoyl-CoA ⇌ acetoacetyl-CoA + NADH + H+ | system | 1.1.1.35 | WP_117527252.1 or WP_117527308.1 or WP_117527588.1 | -
malonic semialdehyde reductase;malonate semialdehyde reductase;3-hydroxypropionate:NADP+ oxidoreductase | 3-oxopropanoate + NADPH + H+ → 3-hydroxypropanoate + NADP+ | system | 1.1.1.298 | WP_117528286.1 or WP_117528930.1 | -
4-hydroxybutanoyl-CoA dehydratase;4-hydroxybutyryl-CoA dehydratase | 4-hydroxybutanoyl-CoA → crotonyl-CoA + H2O | system | 4.2.1.120 | WP_117526473.1 | -
crotonyl-CoA hydratase;(S)-3-hydroxybutanoyl-CoA hydratase;crotonase;(S)-3-hydroxybutanoyl-CoA hydro-lyase (crotonoyl-CoA-forming);3-hydroxybutyryl-CoA dehydratase | (S)-3-hydroxybutanoyl-CoA ⇌ crotonyl-CoA + H2O | system | 4.2.1.150 | WP_015512657.1 or WP_117526508.1 or WP_117527586.1 | -

Genes: WP_015514150.1, WP_117528279.1, WP_117528286.1, WP_117528930.1, WP_117526473.1, WP_015512657.1, WP_117526508.1, WP_117527586.1, WP_117527252.1, WP_117527308.1, WP_117527588.1

Subsystem: 3-hydroxypropanoate/4-hydroxybutanate cycle